lane122s000522_shovill (franciscozorrilla/soil_auxo): Cysteine Metabolism
Organism: an organism or community that the file does not name
12 reactions and 17 genes.
The model file names no subsystems; reactions are grouped by the subsystem or pathway that their identifiers have in BiGG, VMH, KEGG or MetaCyc, so a group may be only a fragment of its pathway.

- Adenosine 5'-phosphosulfate + ATP => ADP + H+ + 3'-Phosphoadenylyl sulfate in the cytosol. Adenylyl-sulfate kinase (EC 2.7.1.25), encoded by contig00003_336.
- 3'-Phosphoadenylyl sulfate + Reduced thioredoxin => 2 H+ + Adenosine 3',5'-bisphosphate + Sulfite + Oxidized thioredoxin in the cytosol. Phosphoadenylyl-sulfate reductase (thioredoxin) (EC 1.8.4.8), encoded by contig00003_338 or contig00007_99 or contig00008_91 or contig00010_67 or contig00011_126.
- Cys Gly + H2O => L-Cysteine + Glycine in the cytosol. Alanyl aminopeptidase (cys-gly) (EC 3.4.11.1, 3.4.11.2, 3.4.11.23, 3.4.13.-, 3.4.13.18), encoded by contig00001_217 or contig00002_762 or contig00008_28.
- L-Cysteine + H2O => Hydrogen sulfide + Ammonium + Pyruvate in the cytosol. Cysteine Desulfhydrase (EC 4.4.1.1, 4.4.1.28, 4.4.1.8), encoded by contig00002_114 or contig00010_25.
- O-Acetyl-L-serine + Hydrogen sulfide => Acetate + L-Cysteine + H+ in the cytosol. Cysteine synthase (EC 2.5.1.47, 2.5.1.65), encoded by contig00006_20.
- L-Cysteine <=> L-Alanine + Sulfur in the cytosol. Cysteine desulfurase, encoded by contig00010_20.
- O-Acetyl-L-serine + Hydrogen sulfide => Acetate + L-Cysteine + H+ in the cytosol. Cysteine synthase (EC 2.5.1.47, 2.5.1.65), encoded by contig00022_41.
- D-Cysteine + H2O => Hydrogen sulfide + Ammonium + Pyruvate in the cytosol. D-cysteine desulfhydrase (EC 4.4.1.15), encoded by contig00002_114.
- Acetyl-CoA + L-Serine <=> O-Acetyl-L-serine + CoA in the cytosol. Serine O-acetyltransferase (EC 2.3.1.30), encoded by contig00008_144 or contig00018_62.
- O-Acetyl-L-serine + Reduced thioredoxin + Thiosulfate => Acetate + L-Cysteine + H+ + Sulfite + Oxidized thioredoxin in the cytosol. Cysteine synthase  Thiosulfate (EC 2.5.1.47, 2.5.1.49, 4.2.99.8), encoded by contig00022_41.
- O-Acetyl-L-serine + Thiosulfate => Acetate + S-Sulfo-L-cysteine in the cytosol. O-acetyl-L-serine sulfhydrylase (EC 2.5.1.47), encoded by contig00001_349 or contig00022_41.
- 2 Reduced glutathione + S-Sulfo-L-cysteine => L-Cysteine + Oxidized glutathione + H+ + Sulfite in the cytosol. S-sulfo-L-cysteine sulfite lyase, no gene assigned.